Pathway: Two-component system - Coxiella endosymbiont of Amblyomma americanum
KEGG pathway cea02020
Organism: Coxiella endosymbiont of Amblyomma americanum (Prokaryotes > Bacteria > other Gammaproteobacteria > Coxiella)
Derived from the reference map by orthology, which does not show that the pathway is active here.
Class: Environmental Information Processing > Signal transduction

Two-component signal transduction systems enable bacteria to sense, respond, and adapt to changes in their environment or in their intracellular state. Each two-component system consists of a sensor protein-histidine kinase (HK) and a response regulator (RR). In the prototypical two-component pathway, the sensor HK phosphorylates its own conserved His residue in response to a signal(s) in the environment. Subsequently, the phosphoryl group of HK is transferred onto a specific Asp residue on the RR. The activated RR can then effect changes in cellular physiology, often by regulating gene expression. Two-component pathways thus often enable cells to sense and respond to stimuli by inducing changes in transcription.

## Genes
  Z664_01150: endopeptidase [K04771; EC 3.4.21.107]
  Z664_00120: carbon storage regulator, CsrA [K03563]
